Leukotriene metabolism in Homo sapiens
Subsystem of blankName (saracardoso/Metabolic_Models), a genome-scale metabolic model of Homo sapiens. It holds 169 reactions and 205 genes.

reaction | equation | compartment | EC | gene rule | PMID
MAR01084 | H+ + leukotriene C4 -> 5-L-gamma-glutamyl + LTD4 | extracellular | 2.3.2.2 | GGT5 or GGT1 or GGTLC2 or GGT7 or GGT2P or GGTLC1 or GGT6 | 6122208 Closed in the default model.
MAR01085 | H2O + LTD4 -> glycine + leukotriene E4 | extracellular | 3.4.13.19 | DPEP1 or DPEP3 or DPEP2 | 3563417, 6293969 Closed in the default model.
MAR01088 | CoA + H+ + N-acetyl-LTE4 <-> acetyl-CoA + leukotriene E4 | cytosol | 2.3.1.- | ZDHHC6 or HHAT or LPCAT2 or NAT14 or SH3GLB1 or ZDHHC8 or PNPLA3 or NAA10 or PORCN or ZDHHC15 or PLA2G15 or ZDHHC2 or YKT6 or NAT9 or NAA40 or LPCAT3 or NAA50 or NAA60 or LPGAT1 or MBOAT7 or PLAAT2 or NAT10 or ZDHHC4 or ESCO1 or MBOAT2 or NAT8 or LIPT1 or LPCAT1 or ZDHHC7 or ZDHHC5 or ZDHHC1 or ZDHHC12 or ZDHHC3 or ZDHHC19 or NAT16 or ZDHHC16 or ESCO2 or MBOAT1 or LCLAT1 or NAA20 or ZDHHC24 or ZDHHC14 or ZDHHC21 or LPCAT4 or ZDHHC13 or ZDHHC22 or MBOAT4 or ZDHHC20 or DGAT2L6 or ZDHHC23 or SATL1 or ZDHHC17 or ZDHHC9 or ZDHHC11 or GLYATL3 or ZDHHC18 or ZDHHC11B or NAA80 | 9870464, 9755286, 10833489, 9526099
MAR01087 | H+ + leukotriene E4 -> 11-trans-LTE4 | cytosol | - | - | -
MAR01091 | CoA + H+ + N-acetyl-LTE4 <-> acetyl-CoA + leukotriene E4 | nucleus | 2.3.1.- | ZDHHC6 or HHAT or LPCAT2 or NAT14 or SH3GLB1 or ZDHHC8 or PNPLA3 or NAA10 or PORCN or ZDHHC15 or PLA2G15 or ZDHHC2 or YKT6 or NAT9 or NAA40 or LPCAT3 or NAA50 or NAA60 or LPGAT1 or MBOAT7 or PLAAT2 or NAT10 or ZDHHC4 or ESCO1 or MBOAT2 or NAT8 or LIPT1 or LPCAT1 or ZDHHC7 or ZDHHC5 or ZDHHC1 or ZDHHC12 or ZDHHC3 or ZDHHC19 or NAT16 or ZDHHC16 or ESCO2 or MBOAT1 or LCLAT1 or NAA20 or ZDHHC24 or ZDHHC14 or ZDHHC21 or LPCAT4 or ZDHHC13 or ZDHHC22 or MBOAT4 or ZDHHC20 or DGAT2L6 or ZDHHC23 or SATL1 or ZDHHC17 or ZDHHC9 or ZDHHC11 or GLYATL3 or ZDHHC18 or ZDHHC11B or NAA80 | 9870464, 9755286, 10833489, 9526099
MAR01093 | 5,6-epoxytetraene + H2O + NADP+ <-> H+ + leukotriene A4 + NADPH + O2 | cytosol | 1.13.11.31, 1.13.11.34 | ALOX5 or ALOX12 | 10224163, 9870464, 11323741
MAR01080 | H2O + leukotriene A4 -> leukotriene B4 | cytosol | 3.3.2.6, 3.4.11.6 | LTA4H or RNPEP | 6490615, 2995393
MAR01100 | leukotriene B4 + NAD+ -> 12-keto-LTB4 + H+ + NADH | cytosol | 1.1.1.184 | DHRS4 or CBR1 or CBR3 | 9862787, 11368003, 9799565
MAR01107 | 12-keto-LTB4 + H+ + NADPH + O2 -> 12-oxo-20-hydroxy-LTB4 + H2O + NADP+ | cytosol | 1.14.13.30 | CYP4F11 or CYP4F22 or CYP4F2 or CYP4F8 or CYP4F3 | 9799565, 9862787, 11368003
MAR01109 | 12-oxo-20-hydroxy-LTB4 + H+ + NADPH + O2 -> 12-oxo-20-dihydroxy-LTB4 + H2O + NADP+ | cytosol | 1.14.13.30 | CYP4F11 or CYP4F22 or CYP4F2 or CYP4F8 or CYP4F3 | 9799565, 9862787, 11368003
MAR01111 | 12-oxo-20-dihydroxy-LTB4 + H+ + NADPH + O2 -> 12-oxo-20-trihydroxy-LTB4 + H2O + NADP+ | cytosol | 1.14.13.30 | CYP4F11 or CYP4F22 or CYP4F2 or CYP4F8 or CYP4F3 | 9799565, 9862787, 11368003
MAR01114 | 12-oxo-20-carboxy-LTB4 + H+ + H2O <-> 12-oxo-20-trihydroxy-LTB4 | cytosol | - | - | 9799565, 9862787, 11368003
MAR01113 | 12,20-dioxo-LTB4 + H2O <-> 12-oxo-20-dihydroxy-LTB4 | cytosol | - | - | 9799565, 9862787, 11368003
MAR01119 | 12-keto-LTB4 + GSH <-> 12-oxo-c-LTB3 | cytosol | 2.5.1.18 | MGST1 or GSTO2 or GSTP1 or MGST2 or GSTT2 or GSTZ1 or GSTT2B or GSTM1 or GSTM5 or GSTM3 or MGST3 or PTGES or GSTO1 or HPGDS or GSTM4 or GSTA4 or GSTA3 or GSTA5 or GSTK1 or GSTM2 or GSTA1 or GSTA2 | 8244977
MAR01123 | 10,11-dihydro-12R-hydroxy-LTC4 + NADP+ <-> 12-oxo-c-LTB3 + H+ + NADPH | cytosol | 1.1.1.184 | DHRS4 or CBR1 or CBR3 | 8244977
MAR01228 | 12-keto-LTB4 + H+ + NADH -> 10,11-dihydro-12-oxo-LTB4 + NAD+ | cytosol | 1.3.1.- | PTGR1 or HSD17B12 or TECRL | 9862787, 8244977
MAR01231 | 10,11-dihydro-12-oxo-LTB4 + H+ + NADPH -> 10,11-dihydro-LTB4 + NADP+ | cytosol | 1.1.1.184 | DHRS4 or CBR1 or CBR3 | 9862787, 8244977
MAR01234 | 10,11-dihydro-LTB4 + H+ + NADPH + O2 -> 20-OH-10,11-dihydro-LTB4 + H2O + NADP+ | cytosol | 1.14.13.30 | CYP4F11 or CYP4F22 or CYP4F2 or CYP4F8 or CYP4F3 | 9862787, 8244977 Closed in the default model.
MAR01236 | 20-OH-10,11-dihydro-LTB4 + H+ + NADPH + O2 -> 10,11-dihydro-20-dihydroxy-LTB4 + H2O + NADP+ | cytosol | 1.14.13.30 | CYP4F11 or CYP4F22 or CYP4F2 or CYP4F8 or CYP4F3 | 9862787, 8244977
MAR01238 | 10,11-dihydro-20-dihydroxy-LTB4 + H+ + NADPH + O2 -> 10,11-dihydro-20-trihydroxy-LTB4 + H2O + NADP+ | cytosol | 1.14.13.30 | CYP4F11 or CYP4F22 or CYP4F2 or CYP4F8 or CYP4F3 | 9862787, 8244977
MAR01241 | 10,11-dihydro-20-trihydroxy-LTB4 <-> 20-COOH-10,11-dihydro-LTB4 + H+ + H2O | cytosol | - | - | -
MAR01244 | 20-COOH-10,11-dihydro-LTB4 + NADP+ -> 20-COOH-LTB4 + H+ + NADPH | cytosol | 1.1.1.184 | DHRS4 or CBR1 or CBR3 | 9862787, 8847485 Closed in the default model.
MAR01132 | 20-COOH-LTB4 + 2 H+ + NADH -> 20-oxo-LTB4 + H2O + NAD+ | cytosol | 1.2.1.3 | ALDH3A2 or ALDH2 or ALDH1B1 or ALDH9A1 or ALDH7A1 | 9799565, 9862787, 11368003 Closed in the default model.
MAR01248 | 20-COOH-LTB4 + ATP + CoA -> 20-CoA-20-oxo-LTB4 + AMP + PPi | cytosol | 6.2.1.3 | ACSL4 or ACSBG1 or ACSL3 or ACSBG2 or SLC27A2 or ACSL1 or ACSL6 or ACSL5 or MEIKIN | 9784915 Closed in the default model.
MAR01263 | 10,11-dihydro-LTB4-CoA + AMP + PPi <-> 10,11-dihydro-LTB4 + ATP + CoA | cytosol | 6.2.1.3 | ACSL4 or ACSBG1 or ACSL3 or ACSBG2 or SLC27A2 or ACSL1 or ACSL6 or ACSL5 or MEIKIN | 9784915
MAR01126 | H+ + leukotriene B4 + NADPH + O2 -> 20-OH-LTB4 + H2O + NADP+ | cytosol | 1.14.13.30 | CYP4F11 or CYP4F22 or CYP4F2 or CYP4F8 or CYP4F3 | -
MAR01129 | 20-OH-LTB4 + NAD+ -> 20-oxo-LTB4 + H+ + NADH | cytosol | 1.1.1.1 | ADHFE1 or ADH6 or ADH1A or ADH7 or ADH1B or ADH5 or ADH4 or ADH1C | 9862787, 11368003, 9799565 Closed in the default model.
MAR01137 | 20-OH-LTB4 + H+ + NADPH + O2 -> 20-dihydroxy-LTB4 + H2O + NADP+ | cytosol | 1.14.13.30 | CYP4F11 or CYP4F22 or CYP4F2 or CYP4F8 or CYP4F3 | 9799565, 9862787, 11368003
MAR01139 | 20-dihydroxy-LTB4 + H+ + NADPH + O2 -> 20-trihydroxy-LTB4 + H2O + NADP+ | cytosol | 1.14.13.30 | CYP4F11 or CYP4F22 or CYP4F2 or CYP4F8 or CYP4F3 | 9799565, 9862787, 11368003
MAR01081 | GSH + leukotriene A4 -> leukotriene C4 | cytosol | 4.4.1.20 | LTC4S | 8052639, 7937884
MAR04796 | H2O + leukotriene C4 -> glutamate + LTD4 | cytosol | 2.3.2.2 | GGT5 or GGT1 or GGTLC2 or GGT7 or GGT2P or GGT6 or GGTLC3 | 1968061 Closed in the default model.
MAR01092 | H2O + leukotriene A4 -> 12-epi-LTB4 | cytosol | - | - | -
MAR01096 | H+ + leukotriene A4 + NADPH + O2 -> 5,6-epoxytetraene + H2O + NADP+ | nucleus | 1.13.11.31, 1.13.11.34 | ALOX5 or ALOX12 | 10224163, 9870464, 11323741 Closed in the default model.
MAR01098 | 13,14-dihydro-15-oxo-lipoxin A4 + NADP+ <-> 15-oxo-lipoxin A4 + H+ + NADPH | cytosol | 1.1.1.- | HSD17B14 or HSD3B7 or DHRS2 or HTATIP2 or RDH10 or MDH1B or RDH12 or CBR4 or CTBP1 or RDH13 or BDH2 or HSD11B1L or SDR9C7 or SDR16C5 or HSD11B2 or SDR42E2 or SDR42E1 or WWOX or AKR1C1 or ADH5 or AKR1B10 or HSD17B11 or AKR1C4 or HSD17B8 or AKR1B15 or RDH14 | 10837478
MAR01097 | 15-oxo-lipoxin A4 + H+ + NADH <-> lipoxin A4 + NAD+ | cytosol | 1.1.1.141 | HPGD | -
MAR01099 | 13,14-dihydro-15-oxo-lipoxin A4 + H+ + NADPH <-> 13,14-dihydro-lipoxin A4 + NADP+ | cytosol | 1.1.1.141 | HPGD | -
MAR01101 | leukotriene B4 + NAD+ -> 12-keto-LTB4 + H+ + NADH | mitochondria | 1.1.1.184 | DHRS4 or CBR1 or CBR3 | 9862787, 11368003, 9799565 Closed in the default model.
MAR01120 | 12-keto-LTB4 + GSH <-> 12-oxo-c-LTB3 | mitochondria | 2.5.1.18 | MGST1 or GSTO2 or GSTP1 or MGST2 or GSTT2 or GSTZ1 or GSTT2B or GSTM1 or GSTM5 or GSTM3 or MGST3 or PTGES or GSTO1 or HPGDS or GSTM4 or GSTA4 or GSTA3 or GSTA5 or GSTK1 or GSTM2 or GSTA1 or GSTA2 | 8244977
MAR01124 | 10,11-dihydro-12R-hydroxy-LTC4 + NADP+ <-> 12-oxo-c-LTB3 + H+ + NADPH | mitochondria | 1.1.1.184 | DHRS4 or CBR1 or CBR3 | 8244977
MAR01229 | 12-keto-LTB4 + H+ + NADH -> 10,11-dihydro-12-oxo-LTB4 + NAD+ | mitochondria | 1.3.1.- | PTGR1 or HSD17B12 or TECRL | 9862787, 8244977 Closed in the default model.
MAR01232 | 10,11-dihydro-12-oxo-LTB4 + H+ + NADPH -> 10,11-dihydro-LTB4 + NADP+ | mitochondria | 1.1.1.184 | DHRS4 or CBR1 or CBR3 | 9862787, 8244977 Closed in the default model.
MAR01102 | leukotriene B4 + NADP+ -> 12-keto-LTB4 + H+ + NADPH | mitochondria | 1.1.1.184 | DHRS4 or CBR1 or CBR3 | 7929234, 1326548
MAR01103 | leukotriene B4 + NAD+ -> 12-keto-LTB4 + H+ + NADH | endoplasmic reticulum | 1.1.1.184 | DHRS4 or CBR1 or CBR3 | 9862787, 11368003, 9799565
MAR01108 | 12-keto-LTB4 + H+ + NADPH + O2 -> 12-oxo-20-hydroxy-LTB4 + H2O + NADP+ | endoplasmic reticulum | 1.14.13.30 | CYP4F11 or CYP4F22 or CYP4F2 or CYP4F8 or CYP4F3 | 9799565, 9862787, 11368003
MAR01110 | 12-oxo-20-hydroxy-LTB4 + H+ + NADPH + O2 -> 12-oxo-20-dihydroxy-LTB4 + H2O + NADP+ | endoplasmic reticulum | 1.14.13.30 | CYP4F11 or CYP4F22 or CYP4F2 or CYP4F8 or CYP4F3 | 9799565, 9862787, 11368003
MAR01112 | 12-oxo-20-dihydroxy-LTB4 + H+ + NADPH + O2 -> 12-oxo-20-trihydroxy-LTB4 + H2O + NADP+ | endoplasmic reticulum | 1.14.13.30 | CYP4F11 or CYP4F22 or CYP4F2 or CYP4F8 or CYP4F3 | 9799565, 9862787, 11368003
MAR01115 | 12-oxo-20-carboxy-LTB4 + H+ + H2O <-> 12-oxo-20-trihydroxy-LTB4 | endoplasmic reticulum | - | - | 9799565, 9862787, 11368003
MAR01121 | 12-keto-LTB4 + GSH <-> 12-oxo-c-LTB3 | endoplasmic reticulum | 2.5.1.18 | MGST1 or GSTO2 or GSTP1 or MGST2 or GSTT2 or GSTZ1 or GSTT2B or GSTM1 or GSTM5 or GSTM3 or MGST3 or PTGES or GSTO1 or HPGDS or GSTM4 or GSTA4 or GSTA3 or GSTA5 or GSTK1 or GSTM2 or GSTA1 or GSTA2 | 8244977
MAR01105 | leukotriene B4 + NADP+ -> 12-keto-LTB4 + H+ + NADPH | peroxisome | 1.1.1.184 | DHRS4 or CBR1 or CBR3 | 7929234, 1326548
MAR01122 | 12-keto-LTB4 + GSH <-> 12-oxo-c-LTB3 | peroxisome | 2.5.1.18 | MGST1 or GSTO2 or GSTP1 or MGST2 or GSTT2 or GSTZ1 or GSTT2B or GSTM1 or GSTM5 or GSTM3 or MGST3 or PTGES or GSTO1 or HPGDS or GSTM4 or GSTA4 or GSTA3 or GSTA5 or GSTK1 or GSTM2 or GSTA1 or GSTA2 | 8244977
MAR01125 | 10,11-dihydro-12R-hydroxy-LTC4 + NADP+ <-> 12-oxo-c-LTB3 + H+ + NADPH | peroxisome | 1.1.1.184 | DHRS4 or CBR1 or CBR3 | 8244977
MAR01230 | 12-keto-LTB4 + H+ + NADH -> 10,11-dihydro-12-oxo-LTB4 + NAD+ | peroxisome | 1.3.1.- | PTGR1 or HSD17B12 or TECRL | 9862787, 8244977
MAR01233 | 10,11-dihydro-12-oxo-LTB4 + H+ + NADPH -> 10,11-dihydro-LTB4 + NADP+ | peroxisome | 1.1.1.184 | DHRS4 or CBR1 or CBR3 | 9862787, 8244977 Closed in the default model.
MAR01282 | 10,11-dihydro-12-epi-LTB4 + NADP+ <-> 10,11-dihydro-12-oxo-LTB4 + H+ + NADPH | peroxisome | 1.1.1.184 | DHRS4 or CBR1 or CBR3 | -
MAR01106 | leukotriene B4 + NAD+ -> 12-keto-LTB4 + H+ + NADH | peroxisome | 1.1.1.184 | DHRS4 or CBR1 or CBR3 | 9862787, 11368003, 9799565 Closed in the default model.
MAR01116 | 12-oxo-10,11-dihydro-20-COOH-LTB4 + NADP+ <-> 12-oxo-20-carboxy-LTB4 + H+ + NADPH | cytosol | 1.1.1.184 | DHRS4 or CBR1 or CBR3 | 8244977, 9862787
MAR01117 | 12-oxo-10,11-dihydro-20-COOH-LTB4 + NADP+ <-> 12-oxo-20-carboxy-LTB4 + H+ + NADPH | endoplasmic reticulum | 1.1.1.184 | DHRS4 or CBR1 or CBR3 | 8244977, 9862787
MAR01127 | H+ + leukotriene B4 + NADPH + O2 -> 20-OH-LTB4 + H2O + NADP+ | mitochondria | 1.14.13.30 | CYP4F11 or CYP4F22 or CYP4F2 or CYP4F8 or CYP4F3 | - Closed in the default model.
MAR01130 | 20-OH-LTB4 + NAD+ -> 20-oxo-LTB4 + H+ + NADH | mitochondria | 1.1.1.1 | ADHFE1 or ADH6 or ADH1A or ADH7 or ADH1B or ADH5 or ADH4 or ADH1C | 9862787, 11368003, 9799565 Closed in the default model.
MAR01128 | H+ + leukotriene B4 + NADPH + O2 -> 20-OH-LTB4 + H2O + NADP+ | endoplasmic reticulum | 1.14.13.30 | CYP4F11 or CYP4F22 or CYP4F2 or CYP4F8 or CYP4F3 | - Closed in the default model.
MAR01131 | 20-OH-LTB4 + NAD+ -> 20-oxo-LTB4 + H+ + NADH | endoplasmic reticulum | 1.1.1.1 | ADHFE1 or ADH6 or ADH1A or ADH7 or ADH1B or ADH5 or ADH4 or ADH1C | 9862787, 11368003, 9799565 Closed in the default model.
MAR01138 | 20-OH-LTB4 + H+ + NADPH + O2 -> 20-dihydroxy-LTB4 + H2O + NADP+ | endoplasmic reticulum | 1.14.13.30 | CYP4F11 or CYP4F22 or CYP4F2 or CYP4F8 or CYP4F3 | 9799565, 9862787, 11368003 Closed in the default model.
MAR01136 | 20-dihydroxy-LTB4 -> 20-oxo-LTB4 + H2O | endoplasmic reticulum | - | - | 9799565, 9862787, 11368003 Closed in the default model.
MAR01140 | 20-dihydroxy-LTB4 + H+ + NADPH + O2 -> 20-trihydroxy-LTB4 + H2O + NADP+ | endoplasmic reticulum | 1.14.13.30 | CYP4F11 or CYP4F22 or CYP4F2 or CYP4F8 or CYP4F3 | 9799565, 9862787, 11368003 Closed in the default model.
MAR01134 | 20-COOH-LTB4 + 2 H+ + NADH -> 20-oxo-LTB4 + H2O + NAD+ | endoplasmic reticulum | 1.2.1.3 | ALDH3A2 or ALDH2 or ALDH1B1 or ALDH9A1 or ALDH7A1 | 9799565, 9862787, 11368003 Closed in the default model.
MAR01142 | 20-COOH-LTB4 + H+ + H2O -> 20-trihydroxy-LTB4 | endoplasmic reticulum | - | - | 9799565, 9862787, 11368003 Closed in the default model.
MAR01146 | 5-oxo-6-trans-LTB4 + H+ + NADPH <-> 6-trans-LTB4 + NADP+ | cytosol | 1.1.1.184 | DHRS4 or CBR1 or CBR3 | 9694844
MAR01147 | 5-oxo-6-trans-LTB4 + H+ + NADPH <-> 6-trans-LTB4 + NADP+ | mitochondria | 1.1.1.184 | DHRS4 or CBR1 or CBR3 | 9694844
MAR01148 | 5-oxo-6-trans-LTB4 + H+ + NADPH <-> 6-trans-LTB4 + NADP+ | peroxisome | 1.1.1.184 | DHRS4 or CBR1 or CBR3 | 9694844
MAR01149 | 5-oxo-6-trans-LTB4 + H+ + NADPH <-> 6,7-dihydro-5-oxo-LTB4 + NADP+ | cytosol | - | CYP3A43 or CYP2D6 or CYP3A5 or CYP2C18 or CYP2E1 or CYP2J2 or CYP19A1 or CYP1B1 or CYP2C9 or CYP2C8 or CYP1A1 or CYP1A2 or CYP4B1 or CYP2U1 or CYP3A4 or CYP3A7 or CYP2S1 or CYP4F11 or CYP4Z1 or CYP4F12 or CYP4X1 or CYP4F8 or CYP2B6 or CYP2F1 or CYP2A13 or CYP2A7 or CYP2A6 or CYP3A7-CYP3A51P | -
MAR01153 | 6,7-dihydro-5-oxo-LTB4 + H+ + NADPH <-> 6,7-dihydro-LTB4 + NADP+ | cytosol | 1.14.14.1 | CYP3A43 or CYP2D6 or CYP3A5 or CYP2C18 or CYP2E1 or CYP2J2 or CYP19A1 or CYP1B1 or CYP2C9 or CYP2C8 or CYP1A1 or CYP1A2 or CYP4B1 or CYP2U1 or CYP3A4 or CYP3A7 or CYP2C19 or CYP2S1 or CYP4F11 or CYP4Z1 or CYP4F12 or CYP4X1 or CYP4F8 or CYP2B6 or CYP2F1 or CYP2A13 or CYP2A7 or CYP2A6 or CYP3A7-CYP3A51P | 9694844
MAR01157 | 5-oxo-12(R)-hydroxy-eicosa-(8E,10E,14Z)-trienoyl-CoA + AMP + PPi <-> 6,7-dihydro-5-oxo-LTB4 + ATP + CoA | cytosol | 6.2.1.3 | ACSL4 or ACSBG1 or ACSL3 or ACSBG2 or SLC27A2 or ACSL1 or ACSL6 or ACSL5 or MEIKIN | 9784915
MAR01150 | 5-oxo-6-trans-LTB4 + H+ + NADPH <-> 6,7-dihydro-5-oxo-LTB4 + NADP+ | mitochondria | - | CYP3A43 or CYP2D6 or CYP3A5 or CYP2C18 or CYP2E1 or CYP2J2 or CYP19A1 or CYP1B1 or CYP2C9 or CYP2C8 or CYP1A1 or CYP1A2 or CYP4B1 or CYP2U1 or CYP3A4 or CYP3A7 or CYP2S1 or CYP4F11 or CYP4Z1 or CYP4F12 or CYP4X1 or CYP4F8 or CYP2B6 or CYP2F1 or CYP2A13 or CYP2A7 or CYP2A6 or CYP3A7-CYP3A51P | -
MAR01154 | 6,7-dihydro-5-oxo-LTB4 + H+ + NADPH <-> 6,7-dihydro-LTB4 + NADP+ | mitochondria | 1.14.14.1 | CYP3A43 or CYP2D6 or CYP3A5 or CYP2C18 or CYP2E1 or CYP2J2 or CYP19A1 or CYP1B1 or CYP2C9 or CYP2C8 or CYP1A1 or CYP1A2 or CYP4B1 or CYP2U1 or CYP3A4 or CYP3A7 or CYP2C19 or CYP2S1 or CYP4F11 or CYP4Z1 or CYP4F12 or CYP4X1 or CYP4F8 or CYP2B6 or CYP2F1 or CYP2A13 or CYP2A7 or CYP2A6 or CYP3A7-CYP3A51P | 9694844
MAR01151 | 5-oxo-6-trans-LTB4 + H+ + NADPH <-> 6,7-dihydro-5-oxo-LTB4 + NADP+ | endoplasmic reticulum | - | CYP3A43 or CYP2D6 or CYP3A5 or CYP2C18 or CYP2E1 or CYP2J2 or CYP19A1 or CYP1B1 or CYP2C9 or CYP2C8 or CYP1A1 or CYP1A2 or CYP4B1 or CYP2U1 or CYP3A4 or CYP3A7 or CYP2S1 or CYP4F11 or CYP4Z1 or CYP4F12 or CYP4X1 or CYP4F8 or CYP2B6 or CYP2F1 or CYP2A13 or CYP2A7 or CYP2A6 or CYP3A7-CYP3A51P | -
MAR01155 | 6,7-dihydro-5-oxo-LTB4 + H+ + NADPH <-> 6,7-dihydro-LTB4 + NADP+ | endoplasmic reticulum | 1.14.14.1 | CYP3A43 or CYP2D6 or CYP3A5 or CYP2C18 or CYP2E1 or CYP2J2 or CYP19A1 or CYP1B1 or CYP2C9 or CYP2C8 or CYP1A1 or CYP1A2 or CYP4B1 or CYP2U1 or CYP3A4 or CYP3A7 or CYP2C19 or CYP2S1 or CYP4F11 or CYP4Z1 or CYP4F12 or CYP4X1 or CYP4F8 or CYP2B6 or CYP2F1 or CYP2A13 or CYP2A7 or CYP2A6 or CYP3A7-CYP3A51P | 9694844
MAR01152 | 5-oxo-6-trans-LTB4 + H+ + NADPH <-> 6,7-dihydro-5-oxo-LTB4 + NADP+ | peroxisome | - | CYP3A43 or CYP2D6 or CYP3A5 or CYP2C18 or CYP2E1 or CYP2J2 or CYP19A1 or CYP1B1 or CYP2C9 or CYP2C8 or CYP1A1 or CYP1A2 or CYP4B1 or CYP2U1 or CYP3A4 or CYP3A7 or CYP2S1 or CYP4F11 or CYP4Z1 or CYP4F12 or CYP4X1 or CYP4F8 or CYP2B6 or CYP2F1 or CYP2A13 or CYP2A7 or CYP2A6 or CYP3A7-CYP3A51P | -
MAR01156 | 6,7-dihydro-5-oxo-LTB4 + H+ + NADPH <-> 6,7-dihydro-LTB4 + NADP+ | peroxisome | 1.14.14.1 | CYP3A43 or CYP2D6 or CYP3A5 or CYP2C18 or CYP2E1 or CYP2J2 or CYP19A1 or CYP1B1 or CYP2C9 or CYP2C8 or CYP1A1 or CYP1A2 or CYP4B1 or CYP2U1 or CYP3A4 or CYP3A7 or CYP2C19 or CYP2S1 or CYP4F11 or CYP4Z1 or CYP4F12 or CYP4X1 or CYP4F8 or CYP2B6 or CYP2F1 or CYP2A13 or CYP2A7 or CYP2A6 or CYP3A7-CYP3A51P | 9694844
MAR01158 | 5-oxo-12(R)-hydroxy-eicosa-(8E,10E,14Z)-trienoyl-CoA + AMP + PPi -> 6,7-dihydro-5-oxo-LTB4 + ATP + CoA | mitochondria | 6.2.1.3 | ACSL4 or ACSBG1 or ACSL3 or ACSBG2 or SLC27A2 or ACSL1 or ACSL6 or ACSL5 or MEIKIN | 9784915 Closed in the default model.
MAR01159 | 5-oxo-12(R)-hydroxy-eicosa-(8E,10E,14Z)-trienoyl-CoA + AMP + PPi -> 6,7-dihydro-5-oxo-LTB4 + ATP + CoA | endoplasmic reticulum | 6.2.1.3 | ACSL4 or ACSBG1 or ACSL3 or ACSBG2 or SLC27A2 or ACSL1 or ACSL6 or ACSL5 or MEIKIN | 9784915 Closed in the default model.
MAR01160 | 5-oxo-12(R)-hydroxy-eicosa-(8E,10E,14Z)-trienoyl-CoA + AMP + PPi -> 6,7-dihydro-5-oxo-LTB4 + ATP + CoA | peroxisome | 6.2.1.3 | ACSL4 or ACSBG1 or ACSL3 or ACSBG2 or SLC27A2 or ACSL1 or ACSL6 or ACSL5 or MEIKIN | 9784915 Closed in the default model.
MAR01161 | 5-oxo-12(R)-hydroxy-eicosa-(8E,10E,14Z)-trienoyl-CoA + O2 -> 5-oxo-12(R)-hydroxy-eicosa-(2E,8E,10E,14Z)-tetraenoyl-CoA + H2O2 | mitochondria | 1.3.3.6 | ACOX3 or ACOX1 | 7649996
MAR01163 | 5-oxo-12(R)-hydroxy-eicosa-(2E,8E,10E,14Z)-tetraenoyl-CoA + H2O -> 3(S),12(R)-dihydroxy-5-oxo-eicosa-(8E,10E,14Z)-trienoyl-CoA | mitochondria | 4.2.1.17 | HADHA and EHHADH and ECHS1 | 7649996
MAR01165 | 3(S),12(R)-dihydroxy-5-oxo-eicosa-(8E,10E,14Z)-trienoyl-CoA + NAD+ -> 3,5-dioxo-12(R)-hydroxy-eicosa-(8E,10E,14Z)-trienoyl-CoA + H+ + NADH | mitochondria | 1.1.1.35, 1.1.1.211 | HSD17B10 and HADHA and HADH | 7649996
MAR01167 | 3,5-dioxo-12(R)-hydroxy-eicosa-(8E,10E,14Z)-trienoyl-CoA + CoA -> 3-oxo-10(R)-hydroxy-octadeca-(6E,8E,12Z)-trienoyl-CoA + acetyl-CoA | mitochondria | 2.3.1.16, 1.1.1.211 | HADHA and HADHB and ACAA2 | 7649996
MAR01170 | 3-oxo-10(R)-hydroxy-octadeca-(6E,8E,12Z)-trienoyl-CoA + H2O -> 3-oxo-10(R)-hydroxy-octadeca-(6E,8E,12Z)-trienoate + CoA + H+ | mitochondria | 3.1.2.2 | ACOT7 or ACOT2 or BAAT or ACOT4 or ACOT1 or ACOT6 | 11673457
MAR01162 | 5-oxo-12(R)-hydroxy-eicosa-(8E,10E,14Z)-trienoyl-CoA + O2 -> 5-oxo-12(R)-hydroxy-eicosa-(2E,8E,10E,14Z)-tetraenoyl-CoA + H2O2 | peroxisome | 1.3.3.6 | ACOX3 or ACOX1 | 7649996
MAR01164 | 5-oxo-12(R)-hydroxy-eicosa-(2E,8E,10E,14Z)-tetraenoyl-CoA + H2O -> 3(S),12(R)-dihydroxy-5-oxo-eicosa-(8E,10E,14Z)-trienoyl-CoA | peroxisome | 4.2.1.17 | HADHA and EHHADH and ECI1 and ECI2 | 7649996
MAR01166 | 3(S),12(R)-dihydroxy-5-oxo-eicosa-(8E,10E,14Z)-trienoyl-CoA + NAD+ -> 3,5-dioxo-12(R)-hydroxy-eicosa-(8E,10E,14Z)-trienoyl-CoA + H+ + NADH | peroxisome | 1.1.1.35, 1.1.1.211 | ACAA1 and EHHADH and HSD17B4 | 7649996
MAR01168 | 3,5-dioxo-12(R)-hydroxy-eicosa-(8E,10E,14Z)-trienoyl-CoA + CoA -> 3-oxo-10(R)-hydroxy-octadeca-(6E,8E,12Z)-trienoyl-CoA + acetyl-CoA | peroxisome | 2.3.1.16 | ACAA1 and MYO5B | 7649996
MAR01171 | 3-oxo-10(R)-hydroxy-octadeca-(6E,8E,12Z)-trienoyl-CoA + H2O -> 3-oxo-10(R)-hydroxy-octadeca-(6E,8E,12Z)-trienoate + CoA + H+ | peroxisome | 3.1.2.2 | ACOT7 or ACOT2 or BAAT or ACOT4 or ACOT1 or ACOT6 | 11673457
MAR01186 | 5-oxo-(6E)-12-epi-LTB4 <-> 5-oxo-12-HETE | cytosol | - | - | 1326548, 7929234
MAR01190 | 5-oxo-(6E)-12-epi-LTB4 + H+ + NADPH <-> 6-trans-12-epi-LTB4 + NADP+ | cytosol | 1.1.1.184 | DHRS4 or CBR1 or CBR3 | 9694844
MAR01191 | 5-oxo-(6E)-12-epi-LTB4 + H+ + NADPH <-> 6-trans-12-epi-LTB4 + NADP+ | mitochondria | 1.1.1.184 | DHRS4 or CBR1 or CBR3 | 9694844
MAR01192 | 5-oxo-(6E)-12-epi-LTB4 + H+ + NADPH <-> 6-trans-12-epi-LTB4 + NADP+ | peroxisome | 1.1.1.184 | DHRS4 or CBR1 or CBR3 | 9694844
MAR01193 | 5-oxo-(6E)-12-epi-LTB4 + H+ + NADPH <-> 6,7-dihydro-5-oxo-12-epi-LTB4 + NADP+ | cytosol | 1.14.14.1 | CYP3A43 or CYP2D6 or CYP3A5 or CYP2C18 or CYP2E1 or CYP2J2 or CYP19A1 or CYP1B1 or CYP2C9 or CYP2C8 or CYP1A1 or CYP1A2 or CYP4B1 or CYP2U1 or CYP3A4 or CYP3A7 or CYP2C19 or CYP2S1 or CYP4F11 or CYP4Z1 or CYP4F12 or CYP4X1 or CYP4F8 or CYP2B6 or CYP2F1 or CYP2A13 or CYP2A7 or CYP2A6 or CYP3A7-CYP3A51P | 9694844
MAR01197 | 6,7-dihydro-12-epi-LTB4 + NADP+ <-> 6,7-dihydro-5-oxo-12-epi-LTB4 + H+ + NADPH | cytosol | - | - | -
MAR01200 | 5-oxo-12(S)-hydroxy-eicosa-(8E,10E,14Z)-trienoyl-CoA + AMP + PPi <-> 6,7-dihydro-5-oxo-12-epi-LTB4 + ATP + CoA | cytosol | 6.2.1.3 | ACSL4 or ACSBG1 or ACSL3 or ACSBG2 or SLC27A2 or ACSL1 or ACSL6 or ACSL5 or MEIKIN | 9784915
MAR01194 | 5-oxo-(6E)-12-epi-LTB4 + H+ + NADPH <-> 6,7-dihydro-5-oxo-12-epi-LTB4 + NADP+ | mitochondria | 1.14.14.1 | CYP3A43 or CYP2D6 or CYP3A5 or CYP2C18 or CYP2E1 or CYP2J2 or CYP19A1 or CYP1B1 or CYP2C9 or CYP2C8 or CYP1A1 or CYP1A2 or CYP4B1 or CYP2U1 or CYP3A4 or CYP3A7 or CYP2C19 or CYP2S1 or CYP4F11 or CYP4Z1 or CYP4F12 or CYP4X1 or CYP4F8 or CYP2B6 or CYP2F1 or CYP2A13 or CYP2A7 or CYP2A6 or CYP3A7-CYP3A51P | 9694844
MAR01198 | 6,7-dihydro-12-epi-LTB4 + NADP+ <-> 6,7-dihydro-5-oxo-12-epi-LTB4 + H+ + NADPH | mitochondria | - | - | -
MAR01201 | 5-oxo-12(S)-hydroxy-eicosa-(8E,10E,14Z)-trienoyl-CoA + AMP + PPi <-> 6,7-dihydro-5-oxo-12-epi-LTB4 + ATP + CoA | mitochondria | 6.2.1.3 | ACSL4 or ACSBG1 or ACSL3 or ACSBG2 or SLC27A2 or ACSL1 or ACSL6 or ACSL5 or MEIKIN | 9784915
MAR01195 | 5-oxo-(6E)-12-epi-LTB4 + H+ + NADPH <-> 6,7-dihydro-5-oxo-12-epi-LTB4 + NADP+ | endoplasmic reticulum | 1.14.14.1 | CYP3A43 or CYP2D6 or CYP3A5 or CYP2C18 or CYP2E1 or CYP2J2 or CYP19A1 or CYP1B1 or CYP2C9 or CYP2C8 or CYP1A1 or CYP1A2 or CYP4B1 or CYP2U1 or CYP3A4 or CYP3A7 or CYP2C19 or CYP2S1 or CYP4F11 or CYP4Z1 or CYP4F12 or CYP4X1 or CYP4F8 or CYP2B6 or CYP2F1 or CYP2A13 or CYP2A7 or CYP2A6 or CYP3A7-CYP3A51P | 9694844
MAR01202 | 5-oxo-12(S)-hydroxy-eicosa-(8E,10E,14Z)-trienoyl-CoA + AMP + PPi <-> 6,7-dihydro-5-oxo-12-epi-LTB4 + ATP + CoA | endoplasmic reticulum | 6.2.1.3 | ACSL4 or ACSBG1 or ACSL3 or ACSBG2 or SLC27A2 or ACSL1 or ACSL6 or ACSL5 or MEIKIN | 9784915
MAR01196 | 5-oxo-(6E)-12-epi-LTB4 + H+ + NADPH <-> 6,7-dihydro-5-oxo-12-epi-LTB4 + NADP+ | peroxisome | 1.14.14.1 | CYP3A43 or CYP2D6 or CYP3A5 or CYP2C18 or CYP2E1 or CYP2J2 or CYP19A1 or CYP1B1 or CYP2C9 or CYP2C8 or CYP1A1 or CYP1A2 or CYP4B1 or CYP2U1 or CYP3A4 or CYP3A7 or CYP2C19 or CYP2S1 or CYP4F11 or CYP4Z1 or CYP4F12 or CYP4X1 or CYP4F8 or CYP2B6 or CYP2F1 or CYP2A13 or CYP2A7 or CYP2A6 or CYP3A7-CYP3A51P | 9694844
MAR01199 | 6,7-dihydro-12-epi-LTB4 + NADP+ <-> 6,7-dihydro-5-oxo-12-epi-LTB4 + H+ + NADPH | peroxisome | - | - | -
MAR01203 | 5-oxo-12(S)-hydroxy-eicosa-(8E,10E,14Z)-trienoyl-CoA + AMP + PPi <-> 6,7-dihydro-5-oxo-12-epi-LTB4 + ATP + CoA | peroxisome | 6.2.1.3 | ACSL4 or ACSBG1 or ACSL3 or ACSBG2 or SLC27A2 or ACSL1 or ACSL6 or ACSL5 or MEIKIN | 9784915
MAR01204 | 5-oxo-12(S)-hydroxy-eicosa-(8E,10E,14Z)-trienoyl-CoA + O2 -> 5-oxo-12(S)-hydroxy-eicosa-(2E,8E,10E,14Z)-tetraenoyl-CoA + H2O2 | mitochondria | 1.3.3.6 | ACOX3 or ACOX1 | 7649996
MAR01206 | 5-oxo-12(S)-hydroxy-eicosa-(2E,8E,10E,14Z)-tetraenoyl-CoA + H2O -> 3(S),12(S)-dihydroxy-5-oxo-eicosa-(8E,10E,14Z)-trienoyl-CoA | mitochondria | 4.2.1.17 | HADHA and EHHADH and ECHS1 | 7649996
MAR01208 | 3(S),12(S)-dihydroxy-5-oxo-eicosa-(8E,10E,14Z)-trienoyl-CoA + NAD+ -> 3,5-dioxo-12(S)-hydroxy-eicosa-(8E,10E,14Z)-trienoyl-CoA + H+ + NADH | mitochondria | 1.1.1.35, 1.1.1.211 | HSD17B10 and HADHA and HADH | 7649996
MAR01210 | 3,5-dioxo-12(S)-hydroxy-eicosa-(8E,10E,14Z)-trienoyl-CoA + CoA -> 3-oxo-10(S)-hydroxy-octadeca-(6E,8E,12Z)-trienoyl-CoA + acetyl-CoA | mitochondria | 2.3.1.16, 1.1.1.211 | HADHA and HADHB and ACAA2 | 7649996
MAR01212 | 3-oxo-10(S)-hydroxy-octadeca-(6E,8E,12Z)-trienoyl-CoA + H2O -> 3-oxo-10(S)-hydroxy-octadeca-(6E,8E,12Z)-trienoate + CoA + H+ | mitochondria | 3.1.2.2 | ACOT7 or ACOT2 or BAAT or ACOT4 or ACOT1 or ACOT6 | 11673457
MAR01205 | 5-oxo-12(S)-hydroxy-eicosa-(8E,10E,14Z)-trienoyl-CoA + O2 -> 5-oxo-12(S)-hydroxy-eicosa-(2E,8E,10E,14Z)-tetraenoyl-CoA + H2O2 | peroxisome | 1.3.3.6 | ACOX3 or ACOX1 | 7649996
MAR01207 | 5-oxo-12(S)-hydroxy-eicosa-(2E,8E,10E,14Z)-tetraenoyl-CoA + H2O -> 3(S),12(S)-dihydroxy-5-oxo-eicosa-(8E,10E,14Z)-trienoyl-CoA | peroxisome | 4.2.1.17 | HADHA and EHHADH and ECI1 and ECI2 | 7649996
MAR01209 | 3(S),12(S)-dihydroxy-5-oxo-eicosa-(8E,10E,14Z)-trienoyl-CoA + NAD+ -> 3,5-dioxo-12(S)-hydroxy-eicosa-(8E,10E,14Z)-trienoyl-CoA + H+ + NADH | peroxisome | 1.1.1.35, 1.1.1.211 | ACAA1 and EHHADH and HSD17B4 | 7649996
MAR01211 | 3,5-dioxo-12(S)-hydroxy-eicosa-(8E,10E,14Z)-trienoyl-CoA + CoA -> 3-oxo-10(S)-hydroxy-octadeca-(6E,8E,12Z)-trienoyl-CoA + acetyl-CoA | peroxisome | 2.3.1.16 | ACAA1 and MYO5B | 7649996
MAR01213 | 3-oxo-10(S)-hydroxy-octadeca-(6E,8E,12Z)-trienoyl-CoA + H2O -> 3-oxo-10(S)-hydroxy-octadeca-(6E,8E,12Z)-trienoate + CoA + H+ | peroxisome | 3.1.2.2 | ACOT7 or ACOT2 or BAAT or ACOT4 or ACOT1 or ACOT6 | 11673457
MAR01245 | 20-COOH-10,11-dihydro-LTB4 + NADP+ -> 20-COOH-LTB4 + H+ + NADPH | mitochondria | 1.1.1.184 | DHRS4 or CBR1 or CBR3 | 9862787, 8847485
MAR01133 | 20-COOH-LTB4 + 2 H+ + NADH -> 20-oxo-LTB4 + H2O + NAD+ | mitochondria | 1.2.1.3 | ALDH3A2 or ALDH2 or ALDH1B1 or ALDH9A1 or ALDH7A1 | 9799565, 9862787, 11368003 Closed in the default model.
MAR01247 | 20-COOH-LTB4 + CoA + FAD + H2O + NAD+ -> 18-COOH-LTB4 + acetyl-CoA + FADH2 + H+ + NADH | mitochondria | - | - | -
MAR01249 | 20-COOH-LTB4 + ATP + CoA <-> 20-CoA-20-oxo-LTB4 + AMP + PPi | mitochondria | 6.2.1.3 | ACSL4 or ACSBG1 or ACSL3 or ACSBG2 or SLC27A2 or ACSL1 or ACSL6 or ACSL5 or MEIKIN | 9784915
MAR01253 | 20-CoA-20-oxo-LTB4 + O2 -> (18E)-20-oxo-20-CoA-LTB4 + H2O2 | mitochondria | 1.3.3.6 | ACOX3 or ACOX1 | 12054595
MAR01255 | (18E)-20-oxo-20-CoA-LTB4 + H2O -> 20-CoA-20-oxo-18r-hydroxy-LTB4 | mitochondria | 4.2.1.17 | HADHA and EHHADH and ECHS1 | 12054595
MAR01257 | 20-CoA-20-oxo-18r-hydroxy-LTB4 + NAD+ -> 18,20-dioxo-20-CoA-LTB4 + H+ + NADH | mitochondria | 1.1.1.35, 1.1.1.211 | HSD17B10 and HADHA and HADH | 12054595
MAR01259 | 18,20-dioxo-20-CoA-LTB4 + CoA -> 18-CoA-18-oxo-dinor-LTB4 + acetyl-CoA | mitochondria | 2.3.1.16, 1.1.1.211 | HADHA and HADHB and ACAA2 | 12054595
MAR01261 | 18-CoA-18-oxo-dinor-LTB4 + H2O -> CoA + H+ + omega-carboxy-trinor-LTB4 | mitochondria | 3.1.2.2 | ACOT7 or ACOT2 or BAAT or ACOT4 or ACOT1 or ACOT6 | 11673457
MAR01246 | 20-COOH-10,11-dihydro-LTB4 + NADP+ -> 20-COOH-LTB4 + H+ + NADPH | peroxisome | 1.1.1.184 | DHRS4 or CBR1 or CBR3 | 9862787, 8847485
MAR01251 | 20-COOH-LTB4 + ATP + CoA <-> 20-CoA-20-oxo-LTB4 + AMP + PPi | peroxisome | 6.2.1.3 | ACSL4 or ACSBG1 or ACSL3 or ACSBG2 or SLC27A2 or ACSL1 or ACSL6 or ACSL5 or MEIKIN | 9784915
MAR01254 | 20-CoA-20-oxo-LTB4 + O2 -> (18E)-20-oxo-20-CoA-LTB4 + H2O2 | peroxisome | 1.3.3.6 | ACOX3 or ACOX1 | 12054595
MAR01256 | (18E)-20-oxo-20-CoA-LTB4 + H2O -> 20-CoA-20-oxo-18r-hydroxy-LTB4 | peroxisome | 4.2.1.17 | HADHA and EHHADH and ECI1 and ECI2 | 12054595
MAR01258 | 20-CoA-20-oxo-18r-hydroxy-LTB4 + NAD+ -> 18,20-dioxo-20-CoA-LTB4 + H+ + NADH | peroxisome | 1.1.1.35, 1.1.1.211 | ACAA1 and EHHADH and HSD17B4 | 12054595
MAR01260 | 18,20-dioxo-20-CoA-LTB4 + CoA -> 18-CoA-18-oxo-dinor-LTB4 + acetyl-CoA | peroxisome | 2.3.1.16 | ACAA1 and MYO5B | 12054595
MAR01262 | 18-CoA-18-oxo-dinor-LTB4 + H2O -> CoA + H+ + omega-carboxy-trinor-LTB4 | peroxisome | 3.1.2.2 | ACOT7 or ACOT2 or BAAT or ACOT4 or ACOT1 or ACOT6 | 11673457
MAR01250 | 20-COOH-LTB4 + ATP + CoA -> 20-CoA-20-oxo-LTB4 + AMP + PPi | endoplasmic reticulum | 6.2.1.3 | ACSL4 or ACSBG1 or ACSL3 or ACSBG2 or SLC27A2 or ACSL1 or ACSL6 or ACSL5 or MEIKIN | 9784915 Closed in the default model.
MAR01264 | 10,11-dihydro-LTB4-CoA + AMP + PPi -> 10,11-dihydro-LTB4 + ATP + CoA | mitochondria | 6.2.1.3 | ACSL4 or ACSBG1 or ACSL3 or ACSBG2 or SLC27A2 or ACSL1 or ACSL6 or ACSL5 or MEIKIN | 9784915 Closed in the default model.
MAR01265 | 10,11-dihydro-LTB4-CoA + AMP + PPi -> 10,11-dihydro-LTB4 + ATP + CoA | endoplasmic reticulum | 6.2.1.3 | ACSL4 or ACSBG1 or ACSL3 or ACSBG2 or SLC27A2 or ACSL1 or ACSL6 or ACSL5 or MEIKIN | 9784915 Closed in the default model.
MAR01235 | 10,11-dihydro-LTB4 + H+ + NADPH + O2 -> 20-OH-10,11-dihydro-LTB4 + H2O + NADP+ | endoplasmic reticulum | 1.14.13.30 | CYP4F11 or CYP4F22 or CYP4F2 or CYP4F8 or CYP4F3 | 9862787, 8244977 Closed in the default model.
MAR01237 | 20-OH-10,11-dihydro-LTB4 + H+ + NADPH + O2 -> 10,11-dihydro-20-dihydroxy-LTB4 + H2O + NADP+ | endoplasmic reticulum | 1.14.13.30 | CYP4F11 or CYP4F22 or CYP4F2 or CYP4F8 or CYP4F3 | 9862787, 8244977 Closed in the default model.
MAR01239 | 10,11-dihydro-20-dihydroxy-LTB4 + H+ + NADPH + O2 -> 10,11-dihydro-20-trihydroxy-LTB4 + H2O + NADP+ | endoplasmic reticulum | 1.14.13.30 | CYP4F11 or CYP4F22 or CYP4F2 or CYP4F8 or CYP4F3 | 9862787, 8244977 Closed in the default model.
MAR01266 | 10,11-dihydro-LTB4-CoA + AMP + PPi -> 10,11-dihydro-LTB4 + ATP + CoA | peroxisome | 6.2.1.3 | ACSL4 or ACSBG1 or ACSL3 or ACSBG2 or SLC27A2 or ACSL1 or ACSL6 or ACSL5 or MEIKIN | 9784915 Closed in the default model.
MAR01270 | 10,11-dihydro-LTB4-CoA + O2 -> 5(S),12(R)-dihydroxy-eicosa-2,8-trans-6,14-cis-tetraenoyl-CoA + H2O2 | mitochondria | 1.3.3.6 | ACOX3 or ACOX1 | 11368003, 9862787
MAR01272 | 5(S),12(R)-dihydroxy-eicosa-2,8-trans-6,14-cis-tetraenoyl-CoA + H2O -> 3(S),5(S),12(R)-trihydroxy-eicosa-8-trans-6,14-cis-trienoyl-CoA | mitochondria | 4.2.1.17 | HADHA and EHHADH and ECHS1 | 11368003, 9862787
MAR01274 | 3(S),5(S),12(R)-trihydroxy-eicosa-8-trans-6,14-cis-trienoyl-CoA + NAD+ -> 3-oxo-5(S),12(R)-dihydroxy-eicosa-8-trans-6,14-cis-trienoyl-CoA + H+ + NADH | mitochondria | 1.1.1.35, 1.1.1.211 | HSD17B10 and HADHA and HADH | 11368003, 9862787
MAR01276 | 3-oxo-5(S),12(R)-dihydroxy-eicosa-8-trans-6,14-cis-trienoyl-CoA + CoA -> 3(S),10(R)-OH-octadeca-6-trans-4,12-cis-trienoyl-CoA + acetyl-CoA | mitochondria | 2.3.1.16, 1.1.1.211 | HADHA and HADHB and ACAA2 | 9862787, 11368003
MAR01278 | 3(S),10(R)-OH-octadeca-6-trans-4,12-cis-trienoyl-CoA + H2O -> 3(S),10(R)-OH-octadeca-6-trans-4,12-cis-trienoate + CoA + H+ | mitochondria | 3.1.2.2 | ACOT7 or ACOT2 or BAAT or ACOT4 or ACOT1 or ACOT6 | 11673457
MAR01271 | 10,11-dihydro-LTB4-CoA + O2 -> 5(S),12(R)-dihydroxy-eicosa-2,8-trans-6,14-cis-tetraenoyl-CoA + H2O2 | peroxisome | 1.3.3.6 | ACOX3 or ACOX1 | 11368003, 9862787
MAR01273 | 5(S),12(R)-dihydroxy-eicosa-2,8-trans-6,14-cis-tetraenoyl-CoA + H2O -> 3(S),5(S),12(R)-trihydroxy-eicosa-8-trans-6,14-cis-trienoyl-CoA | peroxisome | 4.2.1.17 | HADHA and EHHADH and ECI1 and ECI2 | 11368003, 9862787
MAR01275 | 3(S),5(S),12(R)-trihydroxy-eicosa-8-trans-6,14-cis-trienoyl-CoA + NAD+ -> 3-oxo-5(S),12(R)-dihydroxy-eicosa-8-trans-6,14-cis-trienoyl-CoA + H+ + NADH | peroxisome | 1.1.1.35, 1.1.1.211 | ACAA1 and EHHADH and HSD17B4 | 11368003, 9862787
MAR01277 | 3-oxo-5(S),12(R)-dihydroxy-eicosa-8-trans-6,14-cis-trienoyl-CoA + CoA -> 3(S),10(R)-OH-octadeca-6-trans-4,12-cis-trienoyl-CoA + acetyl-CoA | peroxisome | 2.3.1.16 | ACAA1 and MYO5B | 9862787, 11368003
MAR01279 | 3(S),10(R)-OH-octadeca-6-trans-4,12-cis-trienoyl-CoA + H2O -> 3(S),10(R)-OH-octadeca-6-trans-4,12-cis-trienoate + CoA + H+ | peroxisome | 3.1.2.2 | ACOT7 or ACOT2 or BAAT or ACOT4 or ACOT1 or ACOT6 | 11673457
MAR01280 | 10,11-dihydro-12-epi-LTB4 + NADP+ -> 10,11-dihydro-12-oxo-LTB4 + H+ + NADPH | cytosol | 1.1.1.184 | DHRS4 or CBR1 or CBR3 | - Closed in the default model.
MAR01281 | 10,11-dihydro-12-epi-LTB4 + NADP+ -> 10,11-dihydro-12-oxo-LTB4 + H+ + NADPH | mitochondria | 1.1.1.184 | DHRS4 or CBR1 or CBR3 | - Closed in the default model.
MAR01285 | 10,11-dihydro-12-epi-LTB4 -> 10,11-dihydro-LTB4 | cytosol | - | - | 9862787, 8244977 Closed in the default model.
MAR01287 | H+ + leukotriene E4 + NADPH + O2 -> 20-hydroxy-LTE4 + H2O + NADP+ | peroxisome | 1.14.13.34 | - | 12054595
MAR01288 | 20-hydroxy-LTE4 + NAD+ -> 20-oxo-LTE4 + H+ + NADH | peroxisome | 1.1.1.1 | ADHFE1 or ADH6 or ADH1A or ADH7 or ADH1B or ADH5 or ADH4 or ADH1C | 12054595
MAR01289 | 20-oxo-LTE4 + H2O + NAD+ -> 20-COOH-LTE4 + 2 H+ + NADH | peroxisome | 1.2.1.3 | ALDH3A2 or ALDH2 or ALDH1B1 or ALDH9A1 or ALDH7A1 | 12054595
MAR01290 | 20-COOH-LTE4-CoA + AMP + PPi <-> 20-COOH-LTE4 + ATP + CoA | peroxisome | 6.2.1.3 | ACSL4 or ACSBG1 or ACSL3 or ACSBG2 or SLC27A2 or ACSL1 or ACSL6 or ACSL5 or MEIKIN | 9784915
MAR01291 | 20-COOH-LTE4-CoA + O2 -> (18E)-20-oxo-20-CoA-LTE4 + H2O2 | peroxisome | 1.3.3.6 | ACOX3 or ACOX1 | 12054595
MAR01292 | (18E)-20-oxo-20-CoA-LTE4 + H2O -> 18(R)-hydroxy-20-oxo-20-CoA-LTE4 | peroxisome | 4.2.1.17 | HADHA and EHHADH and ECI1 and ECI2 | 12054595
MAR01293 | 18(R)-hydroxy-20-oxo-20-CoA-LTE4 + NAD+ -> 20-COOH-18-oxo-LTE4-CoA + H+ + NADH | peroxisome | 1.1.1.35, 1.1.1.211 | ACAA1 and EHHADH and HSD17B4 | 12054595, 12054595
MAR01294 | 20-COOH-18-oxo-LTE4-CoA + CoA -> acetyl-CoA + omega-COOH-dinor-LTE4-CoA | peroxisome | 2.3.1.16 | ACAA1 and MYO5B | 12054595
MAR01295 | 18-COOH-LTE4 + CoA + H+ <-> H2O + omega-COOH-dinor-LTE4-CoA | peroxisome | 3.1.2.2 | ACOT7 or ACOT2 or BAAT or ACOT4 or ACOT1 or ACOT6 | 11673457
MAR01296 | O2 + omega-COOH-dinor-LTE4-CoA -> 18-COOH-(16E)-dinor-LTE5-CoA + H2O2 | peroxisome | 1.3.3.6 | ACAA1 or ACOX3 or ACOX1 or ACOX2 | 12054595
MAR01297 | 18-COOH-(15E)-dinor-LTE4-CoA + NADP+ <-> 18-COOH-(16E)-dinor-LTE5-CoA + H+ + NADPH | peroxisome | 1.3.1.34 | DECR1 or DECR2 | 12054595
MAR01298 | 16e-18-oxo-18-CoA-dinor-LTE4 <-> 18-COOH-(15E)-dinor-LTE4-CoA | peroxisome | 5.3.3.8 | HADHA and EHHADH and ECI1 and ECI2 | 12054595
MAR01299 | 16e-18-oxo-18-CoA-dinor-LTE4 + H2O -> 16(S)-hydroxy-18-oxo-18-CoA-LTE4 | peroxisome | 4.2.1.17 | HADHA and EHHADH and ECI1 and ECI2 | 12054595
MAR01300 | 16(S)-hydroxy-18-oxo-18-CoA-LTE4 + NAD+ -> 16,18-oxo-18-CoA-dinor-LTE4 + H+ + NADH | peroxisome | 1.1.1.35, 1.1.1.211 | ACAA1 and EHHADH and HSD17B4 | 12054595, 12054595
MAR01301 | 16e-18-oxo-18-CoA-dinor-LTE4 + CoA + H2O -> acetyl-CoA + 5 H+ + omega-COOH-tetranor-LTE3-CoA | peroxisome | 2.3.1.16 | ACAA1 and MYO5B | -
MAR01303 | 3 H+ + O2 + omega-COOH-tetranor-LTE3-CoA -> (13E)-tetranor-16-oxo-16-CoA-LTE4 + H2O2 | peroxisome | 1.3.3.6 | ACOX3 or ACOX1 | -
MAR01304 | (13E)-tetranor-16-oxo-16-CoA-LTE4 + H2O -> (13E)-tetranor-16-carboxy-LTE4 + CoA + H+ | peroxisome | 3.1.2.2 | ACOT7 or ACOT2 or BAAT or ACOT4 or ACOT1 or ACOT6 | 11673457